Rhodopirellula_europaea_6C_1 (AuReMe/HoloInteract): lipid IVA biosynthesis (P. putida)
Organism: Rhodopirellula europaea 6C
6 reactions and 6 genes.
The model file names no subsystems; reactions are grouped by the subsystem or pathway that their identifiers have in BiGG, VMH, KEGG or MetaCyc, so a group may be only a fragment of its pathway.

1. RXN-20789
   UDP-N-acetyl-α-D-glucosamine + a (3R)-3-hydroxydecanoyl-[acp] → UDP-3-O-[(3R)-3-hydroxydecanoyl]-N-acetyl-α-D-glucosamine + a soluble [acyl-carrier protein]  (cytosol)
   Genes: BSI__Clin_U_DA1__k141_77131_11

2. RXN-20788
   UDP-3-O-[(3R)-3-hydroxydecanoyl]-N-acetyl-α-D-glucosamine + H2O → UDP-3-O-[(3R)-3-hydroxydecanoyl]-α-D-glucosamine + acetate  (cytosol)
   Genes: BSI__Clin_U_DA1__k141_77131_10

3. RXN-20787
   a (3R)-3-hydroxydodecanoyl-[acp] + UDP-3-O-[(3R)-3-hydroxydecanoyl]-α-D-glucosamine → UDP-2-N-[(3R)-3-hydroxydodecanoyl]-3-O-[(3R)-3-hydroxydecanoyl]-α-D-glucosamine + a soluble [acyl-carrier protein] + H+  (cytosol)
   Genes: BSI__Clin_U_DA1__k141_71213_38

4. RXN-20785
   lipid X (P. putida) + UDP-2-N-[(3R)-3-hydroxydodecanoyl]-3-O-[(3R)-3-hydroxydecanoyl]-α-D-glucosamine → lipid A disaccharide (P. putida) + UDP + H+  (cytosol)
   Genes: BSI__Clin_U_DA1__k141_160086_4

5. RXN-20784
   lipid A disaccharide (P. putida) + ATP → lipid IVA (P. putida) + ADP + H+  (cytosol)
   Genes: BSI__Clin_U_DA1__k141_44837_225

6. RXN-20786
   UDP-2-N-[(3R)-3-hydroxydodecanoyl]-3-O-[(3R)-3-hydroxydecanoyl]-α-D-glucosamine + H2O → lipid X (P. putida) + UMP + 2 H+  (cytosol)
   Genes: BSI__Clin_U_DA1__k141_136246_29

Genes: BSI__Clin_U_DA1__k141_44837_225, BSI__Clin_U_DA1__k141_160086_4, BSI__Clin_U_DA1__k141_77131_10, BSI__Clin_U_DA1__k141_77131_11, BSI__Clin_U_DA1__k141_71213_38, BSI__Clin_U_DA1__k141_136246_29